Starch and sucrose metabolism in Alistipes putredinis DSM 17216
Subsystem of AGORA 1.03 Alistipes putredinis DSM 17216, a genome-scale metabolic model of Alistipes putredinis DSM 17216. It holds 9 reactions and 2 genes.

1. Maltodextrin glucosidase (dextrin)
   Dextrin + 5 H2O -> 6 D-glucose  (cytosol)
   Genes: g.1522.peg.602

2. Glycogen phosphorylase
   Glycogen + H+ + phosphate <-> D-Glucose 1-phosphate + glycogen(n-1)  (cytosol)
   Genes: g.1522.peg.2007

3. Isomaltose 6-alpha-D-glucanohydrolase
   H2O + Isomaltose, Brachiose -> 2 D-glucose  (cytosol)
   Genes: g.1522.peg.602

4. Maltodextrin glucosidase (maltoheptaose), EC 3.2.1.20
   H2O + maltoheptaose -> D-glucose + Maltohexaose  (cytosol)
   Genes: g.1522.peg.602

5. Maltodextrin glucosidase (maltohexaose), EC 3.2.1.20
   H2O + Maltohexaose -> D-glucose + maltopentaose  (cytosol)
   Genes: g.1522.peg.602

6. Maltodextrin glucosidase (maltopentaose), EC 3.2.1.20, 3.2.1.74
   H2O + maltopentaose -> D-glucose + Maltotetraose  (cytosol)
   Genes: g.1522.peg.602

7. Maltodextrin glucosidase (maltotetraose)
   H2O + Maltotetraose -> D-glucose + maltotriose  (cytosol)
   Genes: g.1522.peg.602

8. Maltodextrin Glucosidase (Maltotriose), EC 3.2.1.20
   H2O + maltotriose -> D-glucose + Maltose  (cytosol)
   Genes: g.1522.peg.602

9. Alpha-Glucosidase, EC 3.2.1.20
   H2O + Maltose -> 2 D-glucose  (cytosol)
   Genes: g.1522.peg.602

Genes: g.1522.peg.602, g.1522.peg.2007